One subsystem of Gut microbiome atlas model msp_0349, a genome-scale metabolic model of Bacteroides sp. An19 & An51A & An269 & An279 & CAG:702 (metagenomic species pangenome msp_0349): 12 reactions.
The model file names no subsystems; reactions are grouped by the subsystem or pathway that their identifiers have in BiGG, VMH, KEGG or MetaCyc, so a group may be only a fragment of its pathway.

1. Propinol adenylate:CoA ligase (AMP-forming), EC 6.2.1.1, 6.2.1.17
   CoA + Propionyladenylate => AMP + Propionyl-CoA  (cytosol)

2. Propanoate:CoA ligase (ADP-forming), EC 6.2.1.13
   ATP + CoA + Propionate <=> ADP + Phosphate + Propionyl-CoA  (cytosol)

3. acetyl-CoA:phosphate acetyltransferase, EC 2.3.1.8
   Phosphate + H+ + Propionyl-CoA <=> CoA + Propionyl phosphate  (cytosol)

4. ATP:acetate phosphotransferase, EC 2.7.2.1, 2.7.2.15
   ADP + Propionyl phosphate => ATP + H+ + Propionate  (cytosol)

5. Propanoyl-CoA:(acceptor) 2,3-oxidoreductase, EC 1.3.99.3
   Propionyl-CoA + Electron-transferring flavoprotein <=> Acrylyl-CoA + Reduced electron-transferring flavoprotein  (cytosol)

6. 2-Hydroxybutyrate:NAD+ oxidoreductase, EC 1.1.1.27
   NADH + H+ + 2-Oxobutyrate => NAD + 2-Hydroxybutyrate  (cytosol)

7. Glycerone-phosphate phospho-lyase, EC 4.2.3.3
   Glycerone-phosphate => Phosphate + H+ + 2-Oxopropanal  (cytosol)

8. Propanoate:CoA ligase (AMP-forming), EC 6.2.1.1, 6.2.1.17
   PPi + Propionyladenylate => ATP + H+ + Propionate  (cytosol)

9. Acetoacetyl-CoA:acetate CoA-transferase, EC 2.8.3.8
   Acetate + Acetoacetyl-CoA <=> Acetyl-CoA + Acetoacetate  (cytosol)

10. Propane-1,2-diol:NAD+ oxidoreductase, EC 1.1.1.77
   NADH + H+ + L-Lactaldehyde => NAD + 1,2-Propanediol  (cytosol)

11. Propane-1,3-diol:NAD+ 1-oxidoreductase, EC 1.1.1.202
   NADH + H+ + Propanal => NAD + Optal  (cytosol)

12. Acetyl-CoA:formate C-acetyltransferase, EC 2.3.1.54
   CoA + 2-Oxobutyrate => Formate + Propionyl-CoA  (cytosol)

Subsystem: Propanoate metabolism